Pathway: Fatty acid metabolism - Chryseobacterium cucumeris
KEGG pathway ccuc01212
Organism: Chryseobacterium cucumeris (Prokaryotes > Bacteria > Bacteroidota > Chryseobacterium)
Genes are placed on KEGG's reference pathway by orthology. The organism may not use every step.
Only part of this genome's gene assignments is listed here.
Class: Pathway map

Fatty acid biosynthesis, elongation (module M00083, complete in this genome)
1. Acetyl-[acyl-carrier protein] + Malonyl-[acyl-carrier protein] => Acetoacetyl-[acp]. Acetyl-[acyl-carrier protein] + Malonyl-[acyl-carrier protein] <=> Acetoacetyl-[acp] + CO2 + Acyl-carrier protein (R04355, EC 2.3.1.41). Catalysed by 3-oxoacyl-[acyl-carrier-protein] synthase I: JNG87_17210.
2. Acetoacetyl-[acp] => (3R)-3-Hydroxybutanoyl-[acyl-carrier protein]. (3R)-3-Hydroxybutanoyl-[acyl-carrier protein] + NADP+ <=> Acetoacetyl-[acp] + NADPH + H+ (R04533, EC 1.1.1.100). Catalysed by 3-oxoacyl-[acyl-carrier protein] reductase: fabG (JNG87_05125).
3. (3R)-3-Hydroxybutanoyl-[acyl-carrier protein] => But-2-enoyl-[acyl-carrier protein]. Reaction R04428.
4. But-2-enoyl-[acyl-carrier protein] => Butyryl-[acp]. Reaction R04429 or R04430.
5. Butyryl-[acp] + Malonyl-[acyl-carrier protein] => 3-Oxohexanoyl-[acp]. Butyryl-[acp] + Malonyl-[acyl-carrier protein] <=> 3-Oxohexanoyl-[acp] + CO2 + Acyl-carrier protein (R04952, EC 2.3.1.41). Catalysed by 3-oxoacyl-[acyl-carrier-protein] synthase I: JNG87_17210.
6. 3-Oxohexanoyl-[acp] => (3R)-3-Hydroxyhexanoyl-[acyl-carrier protein]. (3R)-3-Hydroxyhexanoyl-[acyl-carrier protein] + NADP+ <=> 3-Oxohexanoyl-[acp] + NADPH + H+ (R04953, EC 1.1.1.100). Catalysed by 3-oxoacyl-[acyl-carrier protein] reductase: fabG.
7. (3R)-3-Hydroxyhexanoyl-[acyl-carrier protein] => trans-Hex-2-enoyl-[acp]. Reaction R04954.
8. trans-Hex-2-enoyl-[acp] => Hexanoyl-[acp]. Reaction R04955 or R04956.
9. Hexanoyl-[acp] + Malonyl-[acyl-carrier protein] => 3-Oxooctanoyl-[acp]. Hexanoyl-[acp] + Malonyl-[acyl-carrier protein] <=> 3-Oxooctanoyl-[acp] + CO2 + Acyl-carrier protein (R04957, EC 2.3.1.41). Catalysed by 3-oxoacyl-[acyl-carrier-protein] synthase I: JNG87_17210.
10. 3-Oxooctanoyl-[acp] => (3R)-3-Hydroxyoctanoyl-[acyl-carrier protein]. (3R)-3-Hydroxyoctanoyl-[acyl-carrier protein] + NADP+ <=> 3-Oxooctanoyl-[acp] + NADPH + H+ (R04536, EC 1.1.1.100). Catalysed by 3-oxoacyl-[acyl-carrier protein] reductase: fabG.
11. (3R)-3-Hydroxyoctanoyl-[acyl-carrier protein] => trans-Oct-2-enoyl-[acp]. Reaction R04537.
12. trans-Oct-2-enoyl-[acp] => Octanoyl-[acp]. Reaction R04958 or R04959.
13. Octanoyl-[acp] + Malonyl-[acyl-carrier protein] => 3-Oxodecanoyl-[acp]. Octanoyl-[acp] + Malonyl-[acyl-carrier protein] <=> 3-Oxodecanoyl-[acp] + CO2 + Acyl-carrier protein (R04960, EC 2.3.1.41). Catalysed by 3-oxoacyl-[acyl-carrier-protein] synthase I: JNG87_17210.
14. 3-Oxodecanoyl-[acp] => (3R)-3-Hydroxydecanoyl-[acyl-carrier protein]. (3R)-3-Hydroxydecanoyl-[acyl-carrier protein] + NADP+ <=> 3-Oxodecanoyl-[acp] + NADPH (R04534, EC 1.1.1.100). Catalysed by 3-oxoacyl-[acyl-carrier protein] reductase: fabG.
15. (3R)-3-Hydroxydecanoyl-[acyl-carrier protein] => trans-Dec-2-enoyl-[acp]. Reaction R04535.
16. trans-Dec-2-enoyl-[acp] => Decanoyl-[acp]. Reaction R04961 or R04962.
17. Decanoyl-[acp] + Malonyl-[acyl-carrier protein] => 3-Oxododecanoyl-[acp]. Decanoyl-[acp] + Malonyl-[acyl-carrier protein] <=> 3-Oxododecanoyl-[acp] + CO2 + Acyl-carrier protein (R04963, EC 2.3.1.41). Catalysed by 3-oxoacyl-[acyl-carrier-protein] synthase I: JNG87_17210.
18. 3-Oxododecanoyl-[acp] => (3R)-3-Hydroxydodecanoyl-[acyl-carrier protein]. (3R)-3-Hydroxydodecanoyl-[acyl-carrier protein] + NADP+ <=> 3-Oxododecanoyl-[acp] + NADPH + H+ (R04964, EC 1.1.1.100). Catalysed by 3-oxoacyl-[acyl-carrier protein] reductase: fabG.
19. (3R)-3-Hydroxydodecanoyl-[acyl-carrier protein] => trans-Dodec-2-enoyl-[acp]. Reaction R04965.
20. trans-Dodec-2-enoyl-[acp] => Dodecanoyl-[acyl-carrier protein]. Reaction R04724 or R04725.
21. Dodecanoyl-[acyl-carrier protein] + Malonyl-[acyl-carrier protein] => 3-Oxotetradecanoyl-[acp]. Dodecanoyl-[acyl-carrier protein] + Malonyl-[acyl-carrier protein] <=> 3-Oxotetradecanoyl-[acp] + CO2 + Acyl-carrier protein (R04726, EC 2.3.1.41). Catalysed by 3-oxoacyl-[acyl-carrier-protein] synthase I: JNG87_17210.
22. 3-Oxotetradecanoyl-[acp] => (3R)-3-Hydroxytetradecanoyl-[acyl-carrier protein]. (3R)-3-Hydroxytetradecanoyl-[acyl-carrier protein] + NADP+ <=> 3-Oxotetradecanoyl-[acp] + NADPH + H+ (R04566, EC 1.1.1.100). Catalysed by 3-oxoacyl-[acyl-carrier protein] reductase: fabG.
23. (3R)-3-Hydroxytetradecanoyl-[acyl-carrier protein] => trans-Tetradec-2-enoyl-[acp]. Reaction R04568.
24. trans-Tetradec-2-enoyl-[acp] => Tetradecanoyl-[acp]. Reaction R04966 or R04967.
25. Tetradecanoyl-[acp] + Malonyl-[acyl-carrier protein] => 3-Oxohexadecanoyl-[acp]. Tetradecanoyl-[acp] + Malonyl-[acyl-carrier protein] <=> 3-Oxohexadecanoyl-[acp] + CO2 + Acyl-carrier protein (R04968, EC 2.3.1.41). Catalysed by 3-oxoacyl-[acyl-carrier-protein] synthase I: JNG87_17210.
26. 3-Oxohexadecanoyl-[acp] => (3R)-3-Hydroxypalmitoyl-[acyl-carrier protein]. (3R)-3-Hydroxypalmitoyl-[acyl-carrier protein] + NADP+ <=> 3-Oxohexadecanoyl-[acp] + NADPH + H+ (R04543, EC 1.1.1.100). Catalysed by 3-oxoacyl-[acyl-carrier protein] reductase: fabG.
27. (3R)-3-Hydroxypalmitoyl-[acyl-carrier protein] => trans-Hexadec-2-enoyl-[acp]. Reaction R04544.
28. trans-Hexadec-2-enoyl-[acp] => Hexadecanoyl-[acp]. Reaction R04969 or R04970.

Further reactions
  (S)-3-Hydroxyhexadecanoyl-CoA <=> 3-Oxopalmitoyl-CoA. (S)-3-Hydroxyhexadecanoyl-CoA + NAD+ <=> 3-Oxopalmitoyl-CoA + NADH + H+ (R04737, EC 1.1.1.35). Catalysed by 3-hydroxyacyl-CoA dehydrogenase: JNG87_06115.
  (S)-3-Hydroxytetradecanoyl-CoA <=> 3-Oxotetradecanoyl-CoA. (S)-3-Hydroxytetradecanoyl-CoA + NAD+ <=> 3-Oxotetradecanoyl-CoA + NADH (R04739, EC 1.1.1.35). Catalysed by 3-hydroxyacyl-CoA dehydrogenase: JNG87_06115.
  (S)-3-Hydroxydodecanoyl-CoA <=> 3-Oxododecanoyl-CoA. (S)-3-Hydroxydodecanoyl-CoA + NAD+ <=> 3-Oxododecanoyl-CoA + NADH + H+ (R04741, EC 1.1.1.35). Catalysed by 3-hydroxyacyl-CoA dehydrogenase: JNG87_06115.
  (S)-Hydroxydecanoyl-CoA <=> 3-Oxodecanoyl-CoA. (S)-Hydroxydecanoyl-CoA + NAD+ <=> 3-Oxodecanoyl-CoA + NADH + H+ (R04743, EC 1.1.1.35). Catalysed by 3-hydroxyacyl-CoA dehydrogenase: JNG87_06115.
  (S)-3-Hydroxyoctanoyl-CoA <=> 3-Oxooctanoyl-CoA. (S)-3-Hydroxyoctanoyl-CoA + NAD+ <=> 3-Oxooctanoyl-CoA + NADH + H+ (R04745, EC 1.1.1.35). Catalysed by 3-hydroxyacyl-CoA dehydrogenase: JNG87_06115.
  (S)-Hydroxyhexanoyl-CoA <=> 3-Oxohexanoyl-CoA. (S)-Hydroxyhexanoyl-CoA + NAD+ <=> 3-Oxohexanoyl-CoA + NADH + H+ (R04748, EC 1.1.1.35). Catalysed by 3-hydroxyacyl-CoA dehydrogenase: JNG87_06115.
  3-Oxohexanoyl-CoA <=> Butanoyl-CoA + Acetyl-CoA. Acetyl-CoA + Butanoyl-CoA <=> CoA + 3-Oxohexanoyl-CoA (R01177, EC 2.3.1.9). Catalysed by acetyl-CoA C-acetyltransferase: JNG87_20145.
  (S)-3-Hydroxybutanoyl-CoA <=> Acetoacetyl-CoA. (S)-3-Hydroxybutanoyl-CoA + NAD+ <=> Acetoacetyl-CoA + NADH + H+ (R01975, EC 1.1.1.35). Catalysed by 3-hydroxyacyl-CoA dehydrogenase: JNG87_06115.
  Acetoacetyl-CoA <=> Acetyl-CoA. 2 Acetyl-CoA <=> CoA + Acetoacetyl-CoA (R00238, EC 2.3.1.9). Catalysed by acetyl-CoA C-acetyltransferase: JNG87_20145.
  Acetyl-CoA => Malonyl-CoA. ATP + Acetyl-CoA + HCO3- <=> ADP + Orthophosphate + Malonyl-CoA (R00742, EC 6.4.1.2). Catalysed by acetyl-CoA carboxylase, biotin carboxylase subunit: accC (JNG87_02730); acetyl-CoA carboxylase carboxyl transferase subunit beta: accD (JNG87_04840); acetyl-CoA carboxylase biotin carboxyl carrier protein: accB (JNG87_02725).
  Malonyl-CoA => Malonyl-[acyl-carrier protein]. Malonyl-CoA + Acyl-carrier protein <=> CoA + Malonyl-[acyl-carrier protein] (R01626, EC 2.3.1.39). Catalysed by [acyl-carrier-protein] S-malonyltransferase: fabD (JNG87_03160).
  Hexadecanoyl-[acp] => 3-Oxostearoyl-[acp]. Hexadecanoyl-[acp] + Malonyl-[acyl-carrier protein] <=> 3-Oxostearoyl-[acp] + Acyl-carrier protein + CO2 (R07762, EC 2.3.1.41). Catalysed by 3-oxoacyl-[acyl-carrier-protein] synthase I: JNG87_17210.
  3-Oxostearoyl-[acp] => (3R)-3-Hydroxyoctadecanoyl-[acyl-carrier protein]. 3-Oxostearoyl-[acp] + NADPH + H+ <=> (3R)-3-Hydroxyoctadecanoyl-[acyl-carrier protein] + NADP+ (R07763, EC 1.1.1.100). Catalysed by 3-oxoacyl-[acyl-carrier protein] reductase: fabG.

Modules complete in this genome
  Fatty acid biosynthesis, elongation (M00083)
